Cardiolipin Biosynthesis CL(13:0/13:0/16:0/21:0) (SMP0665618)

Organism: Rattus norvegicus
Category: Metabolite Pathway / Metabolic
Propagated by homology from SMP0225107

Summary
Cardiolipin (CL) is an important component of the inner mitochondrial membrane where it constitutes about 20% of the total lipid composition. It is essential for the optimal function of numerous enzymes that are involved in mitochondrial energy metabolism (Wikipedia). Cardiolipin biosynthesis occurs mainly in the mitochondria, but there also exists an alternative synthesis route for CDP-diacylglycerol that takes place in the endoplasmic reticulum. This second route may supplement this pathway. All membrane-localized enzymes are coloured dark green in the image. First, dihydroxyacetone phosphate (or glycerone phosphate) from glycolysis is used by the cytosolic enzyme glycerol-3-phosphate dehydrogenase [NAD(+)] to synthesize sn-glycerol 3-phosphate. Second, the mitochondrial outer membrane enzyme glycerol-3-phosphate acyltransferase esterifies an acyl-group to the sn-1 position of sn-glycerol 3-phosphate to form 1-acyl-sn-glycerol 3-phosphate (lysophosphatidic acid or LPA). Third, the enzyme 1-acyl-sn-glycerol-3-phosphate acyltransferase converts LPA into phosphatidic acid (PA or 1,2-diacyl-sn-glycerol 3-phosphate) by esterifying an acyl-group to the sn-2 position of the glycerol backbone. PA is then transferred to the inner mitochondrial membrane to continue cardiolipin synthesis. Fourth, magnesium-dependent phosphatidate cytidylyltransferase catalyzes the conversion of PA into CDP-diacylglycerol. Fifth, CDP-diacylglycerol--glycerol-3-phosphate 3-phosphatidyltransferase synthesizes phosphatidylglycerophosphate (PGP). Sixth, phosphatidylglycerophosphatase and protein-tyrosine phosphatase dephosphorylates PGP to form phosphatidylglycerol (PG). Last, cardiolipin synthase catalyzes the synthesis of cardiolipin by transferring a phosphatidyl group from a second CDP-diacylglycerol to PG. It requires a divalent metal cation cofactor.

References
PMID 15057822, PMID 22673903, PMID 15489334, PMID 15632090